Reactions with no subsystem in Klebsiella pneumoniae subsp. pneumoniae MGH 78578 (part 4 of 5)
Subsystem of Klebsiella_pneumoniae_MGH_78578_SEED_model (yw595/SEED), a genome-scale metabolic model of Klebsiella pneumoniae subsp. pneumoniae MGH 78578. It holds 751 reactions and 527 genes.

455. Lysine/Cadaverine antiporter
   L-Lysine [extracellular] + H+ [extracellular] + Cadaverine [cytosol] <-> L-Lysine [cytosol] + H+ [cytosol] + Cadaverine [extracellular]
   Genes: peg.503

456. NCAIR synthetase and NCAIR mutase
   ATP + H2CO3 + AIR -> ADP + Phosphate + H+ + 5'-Phosphoribosyl-4-carboxy-5-aminoimidazole  (cytosol)
   Genes: peg.483 and peg.484

457. L-rhamnose transport via proton symport
   H+ [extracellular] + L-Rhamnose [extracellular] <-> H+ [cytosol] + L-Rhamnose [cytosol]
   Genes: peg.4258

458. ATP synthase (four protons for one ATP), EC 3.6.3.14, 7.1.2.2
   ADP [cytosol] + Phosphate [cytosol] + 4 H+ [extracellular] <-> H2O [cytosol] + ATP [cytosol] + 3 H+ [cytosol]
   Genes: peg.4178 and peg.4179 and peg.4180 and peg.4181 and peg.4182 and peg.4183 and peg.4184 and peg.4185 and peg.4186

459. ATP:Sedoheptulose 7-phosphate 1-phosphotransferase, EC 2.7.1.11
   ATP + Sedoheptulose7-phosphate <-> ADP + Sedoheptulose 1,7-bisphosphate  (cytosol)
   Genes: (peg.4234) or (peg.4265)

460. Vitamin ABC transport
   H2O [cytosol] + ATP [cytosol] + Vitamin B12 [extracellular] -> ADP [cytosol] + Phosphate [cytosol] + H+ [cytosol] + Vitamin B12 [cytosol]
   Genes: peg.177 and peg.2182 and peg.2185

461. Imidazole acetaldehyde:NAD+ oxidoreductase, EC 1.2.1.3
   H2O + NAD + Imidazole acetaldehyde <-> NADH + 2 H+ + 4-Imidazoleacetate  (cytosol)
   Genes: (peg.2995) or (peg.3366) or (peg.549)

462. D-galactose transport in via proton symport
   H+ [extracellular] + Galactose [extracellular] <-> H+ [cytosol] + Galactose [cytosol]
   Genes: (peg.3268) or (peg.3384)

463. Raffinose galactohydrolase, EC 3.2.1.22
   H2O + Melitose <-> Sucrose + Galactose  (cytosol)
   Genes: (peg.4245) or (peg.4524)

464. rxn03838, EC 3.2.1.22
   H2O + Manninotriose <-> Galactose + Melibiose  (cytosol)
   Genes: (peg.4245) or (peg.4524)

465. a-galactosidase (stachyose), EC 3.2.1.22
   H2O + Stachyose <-> Galactose + Melitose  (cytosol)
   Genes: (peg.4245) or (peg.4524)

466. melibiose transport in via symport
   H+ [extracellular] + Melibiose [extracellular] <-> H+ [cytosol] + Melibiose [cytosol]
   Genes: peg.4525

467. SERt2, EC 2.A.42.-.-
   L-Serine [extracellular] + H+ [extracellular] <-> L-Serine [cytosol] + H+ [cytosol]
   Genes: (peg.1502) or (peg.3137) or (peg.3275) or (peg.4616) or (peg.982)

468. rxn05126, EC 1.2.1.-
   H2O + NAD + gamma-glutamyl-gamma-butyraldehyde <-> NADH + 2 H+ + gamma-Glutamyl-GABA  (cytosol)
   Genes: peg.1035

469. gamma-glutamyl-gamma aminobutyric acid dehydrogenase, EC 1.2.1.-
   H2O + NADP + gamma-glutamyl-gamma-butyraldehyde <-> NADPH + 2 H+ + gamma-Glutamyl-GABA  (cytosol)
   Genes: peg.1035

470. nitric oxide, NADPH2:oxygen oxidoreductase, EC 1.14.12.17
   NADPH + 2 O2 + 2 NO <-> NADP + H+ + 2 Nitrate  (cytosol)
   Genes: peg.2885

471. nitric oxide, NAD(P)H2:oxygen oxidoreductase, EC 1.14.12.17
   NADH + 2 O2 + 2 NO <-> NAD + H+ + 2 Nitrate  (cytosol)
   Genes: peg.2885

472. nitrate transport in via proton symport
   H+ [extracellular] + Nitrate [extracellular] <-> H+ [cytosol] + Nitrate [cytosol]
   Genes: (peg.1890) or (peg.2231)

473. INSt2r
   H+ [extracellular] + Inosine [extracellular] <-> H+ [cytosol] + Inosine [cytosol]
   Genes: (peg.1063 and peg.4848) or (peg.2756 and peg.4848) or (peg.3404) or (peg.554)

474. Potassium ABC transporter, EC 3.6.3.10, 3.6.3.12, 7.2.2.d
   H2O [cytosol] + ATP [cytosol] + K+ [extracellular] -> ADP [cytosol] + Phosphate [cytosol] + H+ [cytosol] + K+ [cytosol]
   Genes: peg.728 and peg.729 and peg.730

475. Fe(III)dicitrate-ABC transport, EC 3.6.3.34, 7.2.2.r
   H2O [cytosol] + ATP [cytosol] + Fe(III)dicitrate [extracellular] -> ADP [cytosol] + Phosphate [cytosol] + H+ [cytosol] + Fe(III)dicitrate [cytosol]
   Genes: (peg.2114) or (peg.2162) or (peg.527)

476. methanesulfonate transport via ABC system
   H2O [cytosol] + ATP [cytosol] + methanesulfonate [extracellular] -> ADP [cytosol] + Phosphate [cytosol] + H+ [cytosol] + methanesulfonate [cytosol]
   Genes: peg.3140

477. FMNH2-dependent monooxygenase (methanesulfonate), EC 1.14.14.34
   O2 + FMNH2 + methanesulfonate -> H2O + FMN + Formaldehyde + Sulfite  (cytosol)
   Genes: (peg.2123) or (peg.3149) or (peg.989)

478. FMNH2:NADP+ oxidoreductase, EC 1.5.1.29
   NADPH + FMN + H+ -> NADP + FMNH2  (cytosol)
   Genes: (peg.899) or (peg.991)

479. FMNH2-dependent monooxygenase (sulfoacetate)
   O2 + FMNH2 + Sulfoacetate -> H2O + Glyoxalate + FMN + Sulfite  (cytosol)
   Genes: (peg.2123) or (peg.3149) or (peg.989)

480. aldehyde dehydrogenase (glyoxylate, NAD)
   H2O + NAD + Glyoxalate <-> NADH + 2 H+ + Oxalate  (cytosol)
   Genes: (peg.2995) or (peg.3366) or (peg.549)

481. FMNH2:NAD+ oxidoreductase, EC 1.5.1.29
   NADH + FMN + H+ -> NAD + FMNH2  (cytosol)
   Genes: peg.991

482. FMN-dependent monooxygenase (hexanesulfonate)
   O2 + FMNH2 + hexanesulfonate -> H2O + FMN + Sulfite + hexanal  (cytosol)
   Genes: (peg.2123) or (peg.3149) or (peg.989)

483. FMN-dependent monooxygenase (taurine), EC 1.14.14.5
   O2 + Taurine + FMNH2 -> H2O + FMN + Sulfite + Aminoacetaldehyde  (cytosol)
   Genes: (peg.2123) or (peg.3149) or (peg.989)

484. FMNH2-dependent monooxygenase, EC 1.14.14.5
   O2 + FMNH2 + Isethionate -> H2O + FMN + Sulfite + Glycolaldehyde  (cytosol)
   Genes: (peg.2123) or (peg.3149) or (peg.989)

485. FMNH2-dependent monooxygenase (ethanesulfonate)
   O2 + FMNH2 + ethanesulfonate -> H2O + FMN + Acetaldehyde + Sulfite  (cytosol)
   Genes: (peg.2123) or (peg.3149) or (peg.989)

486. FMNH2-dependent monooxygenase (butanesulfonate), EC 1.14.14.5
   O2 + FMNH2 + butanesulfonate -> H2O + FMN + Sulfite + Butanal  (cytosol)
   Genes: (peg.2123) or (peg.3149) or (peg.989)

487. D-arabino-3-Hexulose 6-phosphate formaldehyde-lyase, EC 4.1.2.-
   Formaldehyde + D-Ribulose5-phosphate <-> D-arabino-6-Phospho-hex-3-ulose  (cytosol)
   Genes: peg.2960

488. rxn03644, EC 5.-.-.-
   D-arabino-6-Phospho-hex-3-ulose <-> D-fructose-6-phosphate  (cytosol)
   Genes: peg.2961

489. Orthophosphate-ABC transport, EC 3.6.3.27, 3.A.1.7.-, 7.3.2.1
   H2O [cytosol] + ATP [cytosol] + Phosphate [extracellular] <-> ADP [cytosol] + 2 Phosphate [cytosol] + H+ [cytosol]
   Genes: peg.4171 and peg.4173 and peg.4174

490. 3-Oxooctodecanoyl-ACP:malonyl-[acyl-carrier-protein] C-acyltransferase (decarboxylating), EC 2.3.1.0
   H+ + hexadecanoyl-acp + Malonyl-acyl-carrierprotein- -> CO2 + ACP + 3-Oxooctodecanoyl-ACP  (cytosol)
   Genes: peg.1106 and peg.1110

491. 3-Hydroxyoctodecanoyl-ACP:NADP+ oxidoreductase, EC 1.1.1.0
   NADPH + H+ + 3-Oxooctodecanoyl-ACP <-> NADP + 3-Hydroxyoctodecanoyl-ACP  (cytosol)
   Genes: (peg.1108) or (peg.1712) or (peg.841)

492. trans-Octodec-2-enoyl-ACP hydro-lyase, EC 4.2.1.0
   3-Hydroxyoctodecanoyl-ACP <-> H2O + trans-Octodec-2-enoyl-ACP  (cytosol)
   Genes: peg.197

493. trans-Octodec-2-enoyl-ACP:NAD+ oxidoreductase (A-specific), EC 1.3.1.0
   NADH + H+ + trans-Octodec-2-enoyl-ACP -> NAD + Octodecanoyl-ACP  (cytosol)
   Genes: peg.1308

494. iron (II) transport via ABC system
   H2O [cytosol] + ATP [cytosol] + Fe2+ [extracellular] -> ADP [cytosol] + Phosphate [cytosol] + H+ [cytosol] + Fe2+ [cytosol]
   Genes: peg.3822

495. (S)-3-Hydroxytetradecanoyl-CoA hydro-lyase, EC 4.2.1.17
   (S)-3-Hydroxytetradecanoyl-CoA <-> H2O + (2E)-Tetradecenoyl-CoA  (cytosol)
   Genes: (peg.2734) or (peg.4373)

496. acyl-CoA dehydrogenase (tetradecanoyl-CoA), EC 1.3.99.3
   NADH + H+ + (2E)-Tetradecenoyl-CoA -> NAD + Myristoyl-CoA  (cytosol)
   Genes: (peg.2122) or (peg.232)

497. arsenite transporter via uniport
   Arsenite [cytosol] <-> Arsenite [extracellular]
   Genes: (peg.3311) or (peg.4926)

498. UDPglucose pyrophosphohydrolase, EC 3.6.1.8
   H2O + UDP-glucose -> Glucose-1-phosphate + UMP  (cytosol)
   Genes: peg.467

499. cpd00155 phosphorylase
   Phosphate + H+ + Glycogen <-> Glucose-1-phosphate + glycogen(n-1)  (cytosol)
   Genes: peg.3836

500. glycogen synthase (ADPGlc), EC 2.4.1.21
   ADPglucose + glycogen(n-1) <-> ADP + Glycogen  (cytosol)
   Genes: peg.3837

501. UDPMurAc(oyl-L-Ala-D-gamma-Glu-L-Lys-D-Ala-D-Ala):undecaprenyl-, EC 2.7.8.13
   Undecaprenylphosphate + UDP-N-acetylmuramoyl-L-alanyl-D-glutamyl-6-carboxy-L-lysyl-D-alanyl- D-alanine <-> UMP + Undecaprenyl-diphospho-N-acetylmuramoyl-L-alanyl-D-glutamyl-meso-2-6-diaminopimeloyl-D-alanyl-D-alanine  (cytosol)
   Genes: peg.92

502. ATP:nucleoside-phosphate phosphotransferase, EC 2.7.4.4
   ATP + UMP <-> ADP + UDP  (cytosol)
   Genes: peg.188

503. UDPMurAc(oyl-L-Ala-D-gamma-Glu-L-Lys-D-Ala-D-Ala):undecaprenyl-, EC 2.7.8.13
   Undecaprenylphosphate + UDPMurAc(oyl-L-Ala-D-gamma-Glu-L-Lys-D-Ala-D-Ala) <-> UMP + MurAc(oyl-L-Ala-D-gamma-Glu-L-Lys-D-Ala-D-Ala)-diphospho- undecaprenol  (cytosol)
   Genes: peg.92

504. UDP-N-acetylglucosamine:undecaprenylphosphate N-acetylglucosamine -1-phosphate transferase, EC 2.7.8.33
   UDP-N-acetylglucosamine + Undecaprenylphosphate <-> UMP + Undecaprenyl diphospho N-acetyl-glucosamine  (cytosol)
   Genes: peg.4321

505. UDP-N-acetylglucosamine-N-acetylmuramyl-(pentapeptide)pyrophosphoryl-undecaprenol N-acetylglucosamine transferase, EC 2.4.1.227
   UDP-N-acetylglucosamine + MurAc(oyl-L-Ala-D-gamma-Glu-L-Lys-D-Ala-D-Ala)-diphospho- undecaprenol <-> UDP + Undecaprenyl-diphospho-N-acetylmuramoyl-(N-acetylglucosamine)-L-alanyl-gamma-D-glutamyl-L-lysyl-D-alanyl-D-alanine  (cytosol)
   Genes: peg.95

506. Undecaprenyl-diphospho-N-acetylmuramoyl-(N-acetylglucosamine)-, EC 6.3.1.2
   ATP + NH3 + Undecaprenyl-diphospho-N-acetylmuramoyl-(N-acetylglucosamine)-L-alanyl-gamma-D-glutamyl-L-lysyl-D-alanyl-D-alanine -> ADP + Phosphate + H+ + Undecaprenyl-diphospho-N-acetylmuramoyl-(N-acetylglucosamine)-L-alanyl-D-isoglutaminyl-L-lysyl-D-alanyl-D-alanine  (cytosol)
   Genes: peg.4217

507. UDP-N-acetylglucosamine-N-acetylmuramyl-(pentapeptide)pyrophosphoryl-undecaprenol N-acetylglucosamine transferase, EC 2.4.1.227
   UDP-N-acetylglucosamine + Undecaprenyl-diphospho-N-acetylmuramoyl-L-alanyl-D-glutamyl-meso-2-6-diaminopimeloyl-D-alanyl-D-alanine <-> UDP + Undecaprenyl-diphospho-N-acetylmuramoyl--N-acetylglucosamine-L-ala-D-glu-meso-2-6-diaminopimeloyl-D-ala-D-ala  (cytosol)
   Genes: peg.95

508. Undecaprenyl-diphospho-N-acetylmuramoyl-(N-acetylglucosamine)-, EC 6.3.1.2
   ATP + NH3 + Undecaprenyl-diphospho-N-acetylmuramoyl--N-acetylglucosamine-L-ala-D-glu-meso-2-6-diaminopimeloyl-D-ala-D-ala -> ADP + Phosphate + H+ + Undecaprenyl-diphospho-N-acetylmuramoyl-(N-acetylglucosamine)-L-alanyl-D-glutaminyl-meso-2,6-diaminopimeloyl-D-alanyl-D-alanine  (cytosol)
   Genes: peg.4217

509. Gly-Try ABC transporters, EC 3.A.1.5.-
   H2O [cytosol] + ATP [cytosol] + Gly-Tyr [extracellular] -> ADP [cytosol] + Phosphate [cytosol] + Gly-Tyr [cytosol]
   Genes: (peg.1025) or (peg.1929) or (peg.2032 and peg.2034 and peg.2036) or (peg.2210 and peg.2211 and peg.2212 and peg.2213) or (peg.2538 and peg.2539 and peg.2540 and peg.2541 and peg.2542) or (peg.2617 and peg.2618) or (peg.3939 and peg.3940 and peg.3941 and peg.3942 and peg.3943) or (peg.598) or (peg.881)

510. Sulfate-ABC transport, EC 3.6.3.25
   H2O [cytosol] + ATP [cytosol] + Sulfate [extracellular] -> ADP [cytosol] + Phosphate [cytosol] + Sulfate [cytosol] + H+ [cytosol]
   Genes: (peg.2766) or (peg.2776 and peg.2777 and peg.2778 and peg.2779)

511. sulfate transport in via proton symport, EC 2.A.53.-.-
   Sulfate [extracellular] + H+ [extracellular] <-> Sulfate [cytosol] + H+ [cytosol]
   Genes: (peg.2635) or (peg.4699) or (peg.5215)

512. Sulfate adenyltransferase, EC 2.7.7.4
   H2O + ATP + GTP + Sulfate <-> Phosphate + PPi + GDP + APS  (cytosol)
   Genes: peg.3111 and peg.3112

513. rxn05023, EC 3.1.2.-
   H2O + 1,4-Dihydroxy-2-naphthoyl-CoA -> CoA + H+ + 1-4-Dihydroxy-2-naphthoate  (cytosol)
   Genes: peg.2669

514. 1,4-dihydroxy-2-naphthoate octaprenyltransferase, EC 2.5.1.74
   H+ + 1-4-Dihydroxy-2-naphthoate + Farnesylfarnesylgeraniol -> CO2 + PPi + 2-Demethylmenaquinol 8  (cytosol)
   Genes: peg.4267

515. 2-Methyl-3-oxopropanoate:NAD+ oxidoreductase (CoA-propanoylating), EC 1.2.1.27
   NAD + CoA + 3-Oxo-2-methylpropanoate <-> NADH + CO2 + Propionyl-CoA  (cytosol)
   Genes: peg.4685

516. Propanoate:CoA ligase (ADP-forming), EC 6.2.1.13
   ATP + CoA + Propionate <-> ADP + Phosphate + Propionyl-CoA  (cytosol)
   Genes: peg.4496

517. Cytidine ion-coupled transport
   H+ [extracellular] + Cytidine [extracellular] <-> H+ [cytosol] + Cytidine [cytosol]
   Genes: (peg.1063 and peg.4848) or (peg.2756 and peg.4848) or (peg.3404) or (peg.554)

518. ITP:cytidine 5'-phosphotransferase, EC 2.7.1.48
   ITP + Cytidine <-> CMP + IDP  (cytosol)
   Genes: peg.954

519. FACOAL140(ISO), EC 6.2.1.3
   ATP + CoA + H+ + fa1 -> PPi + AMP + fa1coa  (cytosol)
   Genes: peg.2334

520. 3-phenylpropionate transport via proton symport, reversible
   H+ [extracellular] + Phenylpropanoate [extracellular] <-> H+ [cytosol] + Phenylpropanoate [cytosol]
   Genes: peg.2877

521. deoxyguanosine transport in via proton symport
   H+ [extracellular] + Deoxyguanosine [extracellular] <-> H+ [cytosol] + Deoxyguanosine [cytosol]
   Genes: (peg.1063 and peg.4848) or (peg.2756 and peg.4848) or (peg.3404) or (peg.554)

522. Isethionate transport via ABC system
   H2O [cytosol] + ATP [cytosol] + Isethionate [extracellular] -> ADP [cytosol] + Phosphate [cytosol] + H+ [cytosol] + Isethionate [cytosol]
   Genes: peg.3140

523. 2-oxoglutarate transport in via proton symport, EC 2.A.1.6.-
   2-Oxoglutarate [extracellular] + H+ [extracellular] <-> 2-Oxoglutarate [cytosol] + H+ [cytosol]
   Genes: (peg.1554) or (peg.2918)

524. 2-Oxoglutarate carboxy-lyase, EC 4.1.1.71
   2-Oxoglutarate + H+ -> CO2 + 4-Oxobutanoate  (cytosol)
   Genes: peg.2670

525. 2-succinyl-5-enolpyruvyl-6-hydroxy-3-cyclohexene-1-carboxylate, EC 2.2.1.9
   2-Oxoglutarate + H+ + Isochorismate -> CO2 + 2-Succinyl-5-enolpyruvyl-6-hydroxy-3-cyclohexene-1-carboxylate  (cytosol)
   Genes: GAPFILLING

526. 2-succinyl-6-hydroxy-2,4-cyclohexadiene-1-carboxylate synthase, EC 4.2.99.20
   2-Succinyl-5-enolpyruvyl-6-hydroxy-3-cyclohexene-1-carboxylate -> Pyruvate + SHCHC  (cytosol)
   Genes: GAPFILLING

527. 3-Phospho-D-glyceroyl phosphate phosphohydrolase, EC 3.6.1.7
   H2O + 1,3-Bisphospho-D-glycerate -> Phosphate + 2 H+ + 3-Phosphoglycerate  (cytosol)
   Genes: peg.1022

528. NADH dehydrogenase (ubiquinone-8 ), EC 1.6.5.2, 1.6.5.3, 1.6.5.9
   NADH + H+ + Ubiquinone-8 -> NAD + Ubiquinol-8  (cytosol)
   Genes: peg.1123

529. Dipeptide transport via ABC system (gly-glu)
   H2O [cytosol] + ATP [cytosol] + gly-glu-L [extracellular] -> ADP [cytosol] + Phosphate [cytosol] + H+ [cytosol] + gly-glu-L [cytosol]
   Genes: (peg.1025) or (peg.1929) or (peg.2032 and peg.2034 and peg.2036) or (peg.2210 and peg.2211 and peg.2212 and peg.2213) or (peg.2538 and peg.2539 and peg.2540 and peg.2541 and peg.2542) or (peg.2617 and peg.2618) or (peg.3939 and peg.3940 and peg.3941 and peg.3942 and peg.3943) or (peg.598) or (peg.881)

530. Spermidine-ABC transport, EC 3.6.3.31
   H2O [cytosol] + ATP [cytosol] + Spermidine [extracellular] -> ADP [cytosol] + Phosphate [cytosol] + H+ [cytosol] + Spermidine [cytosol]
   Genes: (peg.1147 and peg.1148 and peg.1149 and peg.1150 and peg.902 and peg.903 and peg.904 and peg.905) or (peg.1936 and peg.1937 and peg.1938 and peg.1939 and peg.902 and peg.903 and peg.904 and peg.905)

531. S-(hydroxymethyl)glutathione:NADP+ oxidoreductase, EC 1.1.1.284
   NADP + S-(Hydroxymethyl)glutathione <-> NADPH + H+ + S-Formylglutathione  (cytosol)
   Genes: (peg.1166) or (peg.1965) or (peg.5225)

532. manganese transport in via proton symport, EC 2.A.55.-.-
   Mn2+ [extracellular] + H+ [extracellular] -> Mn2+ [cytosol] + H+ [cytosol]
   Genes: peg.2755

533. formate transport in via proton symport
   Formate [extracellular] + H+ [extracellular] <-> Formate [cytosol] + H+ [cytosol]
   Genes: peg.949

534. Urea-1-carboxylate amidohydrolase, EC 3.5.1.54
   H2O + 3 H+ + Allophanate -> 2 CO2 + 2 NH3  (cytosol)
   Genes: peg.735 and peg.736

535. NAD kinase (dTTP), EC 2.7.1.23
   NAD + TTP <-> NADP + dTDP  (cytosol)
   Genes: peg.2942

536. rhamnosyltransferase I (LPS core biosynthesis)
   dTDP-rhamnose + kdo-phospho-heptosyl-phospho-heptosyl-heptosyl-kdo2-lipidA <-> dTDP + inner core oligosaccharide lipid A  (cytosol)
   Genes: INITIALGAPFILLING

537. glucosyltransferase I (LPS core synthesis), EC 2.4.1.-
   UDP-glucose + inner core oligosaccharide lipid A <-> UDP + glucosyl-inner core oligosaccharide lipid A  (cytosol)
   Genes: peg.4010

538. galactosyltransferase I (LPS core synthesis), EC 2.4.1.-
   UDP-glucose + glucosyl-inner core oligosaccharide lipid A <-> UDP + galactosyl-glucosyl-inner core oligosaccharide lipid A  (cytosol)
   Genes: INITIALGAPFILLING

539. glucosyltransferase II (LPS core synthesis), EC 2.4.1.-
   UDP-glucose + galactosyl-glucosyl-inner core oligosaccharide lipid A <-> UDP + glucosyl-galactosyl-glucosyl-inner core oligosaccharide lipid A  (cytosol)
   Genes: INITIALGAPFILLING

540. glucosyltransferase III (LPS core synthesis), EC 2.4.1.-
   UDP-glucose + glucosyl-galactosyl-glucosyl-inner core oligosaccharide lipid A <-> UDP + glucosyl-glucosyl-galactosyl-glucosyl-inner core oligosaccharide lipid A  (cytosol)
   Genes: INITIALGAPFILLING

541. heptosyltransferase IV (LPS core synthesis), EC 2.4.1.56
   ADP-L-glycero-D-manno-heptose + glucosyl-glucosyl-galactosyl-glucosyl-inner core oligosaccharide lipid A <-> ADP + core oligosaccharide lipid A  (cytosol)
   Genes: INITIALGAPFILLING

542. Manganese-ABC transport, EC 3.6.3.35, 3.A.1.15.-, 7.2.2.c
   H2O [cytosol] + ATP [cytosol] + Mn2+ [extracellular] -> ADP [cytosol] + Phosphate [cytosol] + Mn2+ [cytosol] + H+ [cytosol]
   Genes: (peg.3035) or (peg.3077 and peg.3078 and peg.3079 and peg.3080)

543. molybdate transport via ABC system, EC 3.6.3.29, 3.A.1.8.-
   H2O [cytosol] + ATP [cytosol] + Molybdate [extracellular] -> ADP [cytosol] + Phosphate [cytosol] + H+ [cytosol] + Molybdate [cytosol]
   Genes: peg.787 and peg.788 and peg.789

544. Glutathione:hydrogen-peroxide oxidoreductase, EC 1.11.1.9
   H2O2 + 2 GSH -> 2 H2O + Oxidized glutathione  (cytosol)
   Genes: peg.2183

545. glutathione:NADP+ oxidoreductase, EC 1.8.1.7
   NADP + 2 GSH <-> NADPH + H+ + Oxidized glutathione  (cytosol)
   Genes: peg.3909

546. glucuronate transport in via proton symport, EC 2.A.1.14.-
   H+ [extracellular] + Glucuronate [extracellular] <-> H+ [cytosol] + Glucuronate [cytosol]
   Genes: (peg.3564) or (peg.869)

547. sulfoacetate transport via ABC system
   H2O [cytosol] + ATP [cytosol] + Sulfoacetate [extracellular] -> ADP [cytosol] + Phosphate [cytosol] + H+ [cytosol] + Sulfoacetate [cytosol]
   Genes: peg.3140

548. Guanosine ion-coupled transport
   H+ [extracellular] + Guanosine [extracellular] <-> H+ [cytosol] + Guanosine [cytosol]
   Genes: (peg.3404) or (peg.554)

549. (S)-3-Hydroxyhexadecanoyl-CoA:NAD+ oxidoreductase, EC 1.1.1.35
   NAD + (S)-3-Hydroxyhexadecanoyl-CoA <-> NADH + H+ + 3-Oxopalmitoyl-CoA  (cytosol)
   Genes: (peg.2070) or (peg.2734) or (peg.4373)

550. D-serine transport in/out via proton symport, EC 2.A.3.1.-
   H+ [extracellular] + D-Serine [extracellular] <-> H+ [cytosol] + D-Serine [cytosol]
   Genes: (peg.1502) or (peg.4616)

551. Zinc-ABC transport, EC 3.A.1.15.-, 7.2.2.s
   H2O [cytosol] + ATP [cytosol] + Zn2+ [extracellular] -> ADP [cytosol] + Phosphate [cytosol] + Zn2+ [cytosol] + H+ [cytosol]
   Genes: peg.3033 and peg.3034

552. (R,R)-Tartrate carboxy-lyase, EC 4.1.1.73
   H+ + Tartrate -> CO2 + Glycerate  (cytosol)
   Genes: peg.1032

553. (R)-Glycerate:NADP+ oxidoreductase, EC 1.1.1.60
   NADP + Glycerate <-> NADPH + H+ + Tartronate semialdehyde  (cytosol)
   Genes: (peg.1615) or (peg.3581)

554. Hydroxypyruvate ketol-isomerase, EC 5.3.1.22
   Hydroxypyruvate <-> Tartronate semialdehyde  (cytosol)
   Genes: peg.1612

555. Uridine ion-coupled transport
   H+ [extracellular] + Uridine [extracellular] <-> H+ [cytosol] + Uridine [cytosol]
   Genes: (peg.1063 and peg.4848) or (peg.2756 and peg.4848) or (peg.3404) or (peg.554)

556. sn-Glycerol ABC transport, EC 3.6.3.20, 7.6.2.j
   H2O [cytosol] + ATP [cytosol] + Glycerol-3-phosphate [extracellular] -> ADP [cytosol] + Phosphate [cytosol] + H+ [cytosol] + Glycerol-3-phosphate [cytosol]
   Genes: peg.3852 and peg.3853 and peg.3854 and peg.3855

557. L-lysine reversible transport via proton symport
   L-Lysine [extracellular] + H+ [extracellular] -> L-Lysine [cytosol] + H+ [cytosol]
   Genes: peg.2599

558. L-Histidine-ABC transport, EC 3.6.3.21
   H2O [cytosol] + ATP [cytosol] + L-Histidine [extracellular] -> ADP [cytosol] + Phosphate [cytosol] + H+ [cytosol] + L-Histidine [cytosol]
   Genes: peg.2705 and peg.2706 and peg.2707 and peg.2708

559. potassium transport out via proton antiport, EC 2.A.37.-.-
   H+ [extracellular] + K+ [cytosol] <-> H+ [cytosol] + K+ [extracellular]
   Genes: (peg.3729) or (peg.4376)

560. (S)-Hydroxyoctanoyl-CoA:NAD+ oxidoreductase, EC 1.1.1.35
   NAD + (S)-Hydroxyoctanoyl-CoA <-> NADH + H+ + 3-Oxooctanoyl-CoA  (cytosol)
   Genes: (peg.2070) or (peg.2734) or (peg.4373)

561. 4-Nitrophenyl phosphate phosphohydrolase, EC 3.1.3.1
   H2O + 4-Nitrophenyl phosphate -> Phosphate + H+ + PNP  (cytosol)
   Genes: peg.329

562. FACOAL150(anteiso), EC 6.2.1.3
   ATP + CoA + H+ + fa4 -> PPi + AMP + fa4coa  (cytosol)
   Genes: peg.2334

563. (S)-3-hydroxyacyl-CoA:NAD+ oxidoreductase, EC 1.1.1.35
   NAD + (3S)-3-Hydroxyadipyl-CoA <-> NADH + H+ + 3-Oxoadipyl-CoA  (cytosol)
   Genes: (peg.2070) or (peg.2734) or (peg.4373)

564. (S)-3-Hydroxydodecanoyl-CoA:NAD+ oxidoreductase, EC 1.1.1.35
   NAD + (S)-3-Hydroxydodecanoyl-CoA <-> NADH + H+ + 3-Oxododecanoyl-CoA  (cytosol)
   Genes: (peg.2070) or (peg.2734) or (peg.4373)

565. 4-Aminobutyraldehyde:NAD+ oxidoreductase, EC 1.2.1.3
   H2O + NADP + 4-Aminobutanal <-> NADPH + 2 H+ + GABA  (cytosol)
   Genes: (peg.2995) or (peg.3366) or (peg.549)

566. 4-aminobutanal:NAD+ 1-oxidoreductase, EC 1.2.1.3
   H2O + NAD + 4-Aminobutanal <-> NADH + 2 H+ + GABA  (cytosol)
   Genes: (peg.1930) or (peg.1935) or (peg.2995) or (peg.3366) or (peg.549)

567. Dipeptide transport via ABC system (cgly), EC 3.6.3.23, 3.A.1.5.-
   H2O [cytosol] + ATP [cytosol] + Cys-Gly [extracellular] -> ADP [cytosol] + Phosphate [cytosol] + H+ [cytosol] + Cys-Gly [cytosol]
   Genes: (peg.1025) or (peg.1929) or (peg.2032 and peg.2034 and peg.2036) or (peg.2210 and peg.2211 and peg.2212 and peg.2213) or (peg.2538 and peg.2539 and peg.2540 and peg.2541 and peg.2542) or (peg.2617 and peg.2618) or (peg.3939 and peg.3940 and peg.3941 and peg.3942 and peg.3943) or (peg.598) or (peg.881)

568. Arsenate transporter
   Arsenate [cytosol] -> Arsenate [extracellular]
   Genes: (peg.3311) or (peg.4926)

569. tartrate dehydrogenase, EC 1.1.1.93
   NAD + Tartrate <-> NADH + H+ + Oxaloglycolate  (cytosol)
   Genes: peg.1032

570. meso-Tartaric acid:NAD+ oxidoreductase, EC 1.1.1.93
   NAD + meso-Tartrate <-> NADH + H+ + Oxaloglycolate  (cytosol)
   Genes: peg.1032

571. palmitoyl-lipoteichoic acid synthesis (n=24), linked, N-acetylglucosamine substituted, EC 2.7.8.-
   24 UDP-N-acetylglucosamine + Palmitoyllipoteichoic acid (n=24), linked, unsubstituted <-> 24 UDP + Palmitoyllipoteichoic acid (n=24), linked, N-acetyl-D-glucosamine  (cytosol)
   Genes: peg.4321

572. myristoyl-lipoteichoic acid synthesis (n=24), linked, N-acetylglucosamine substituted, EC 2.7.8.-
   24 UDP-N-acetylglucosamine + Myristoyllipoteichoic acid (n=24), linked, unsubstituted <-> 24 UDP + Myristoyllipoteichoic acid (n=24), linked, N-acetyl-D-glucosamine  (cytosol)
   Genes: peg.4321

573. FACOAL150(ISO), EC 6.2.1.3
   ATP + CoA + H+ + fa3 -> PPi + AMP + fa3coa  (cytosol)
   Genes: peg.2334

574. rxn03931, EC 3.7.1.-
   H2O + DKDI -> H+ + DKH  (cytosol)
   Genes: peg.4689

575. Thymidine ion-coupled transport
   H+ [extracellular] + Thymidine [extracellular] <-> H+ [cytosol] + Thymidine [cytosol]
   Genes: (peg.1063 and peg.4848) or (peg.2756 and peg.4848) or (peg.3404) or (peg.554)

576. anteisoheptadecanoyl-lipoteichoic acid synthesis (n=24), linked, N-acetylglucosamine substituted, EC 2.7.8.-
   24 UDP-N-acetylglucosamine + Anteisoheptadecanoyllipoteichoic acid (n=24), linked, unsubstituted <-> 24 UDP + Anteisoheptadecanoyllipoteichoic acid (n=24), linked, N-acetyl-D-glucosamine  (cytosol)
   Genes: peg.4321

577. trans,trans-Farnesyl-diphosphate:isopentenyl-diphosphate, EC 2.5.1.29
   Isopentenyldiphosphate + Farnesyldiphosphate -> PPi + Geranylgeranyl diphosphate  (cytosol)
   Genes: (peg.3641) or (peg.377)

578. GGTT, EC 2.5.1.81
   Isopentenyldiphosphate + Geranylgeranyl diphosphate -> PPi + pendp  (cytosol)
   Genes: (peg.3641) or (peg.377)

579. PPTT, EC 2.5.1.33
   Isopentenyldiphosphate + pendp -> PPi + all-trans-Hexaprenyl diphosphate  (cytosol)
   Genes: (peg.3641) or (peg.377)

580. trans-hexaprenyltranstransferase, EC 2.5.1.30
   Isopentenyldiphosphate + all-trans-Hexaprenyl diphosphate -> PPi + all-trans-Heptaprenyl diphosphate  (cytosol)
   Genes: (peg.3641) or (peg.377)

581. rxn12008, EC 2.5.1.-
   Isopentenyldiphosphate + all-trans-Heptaprenyl diphosphate -> PPi + Farnesylfarnesylgeraniol  (cytosol)
   Genes: (peg.3641) or (peg.377)

582. Urate:oxygen oxidoreductase, EC 1.7.3.3
   H2O + O2 + Urate <-> H2O2 + 5-Hydroxyisourate  (cytosol)
   Genes: peg.1681

583. rxn04132
   H2O + 5-Hydroxyisourate -> CO2 + (R)-Allantoin  (cytosol)
   Genes: none (spontaneous)

584. rxn04133
   H2O + 5-Hydroxyisourate -> CO2 + Allantoin  (cytosol)
   Genes: none (spontaneous)

585. allantoin transport in via proton symport
   H+ [extracellular] + Allantoin [extracellular] <-> H+ [cytosol] + Allantoin [cytosol]
   Genes: (peg.1311) or (peg.1799) or (peg.653)

586. Potassium uptake, EC 1.A.1.-.-
   K+ [extracellular] <-> K+ [cytosol]
   Genes: (peg.451) or (peg.4573) or (peg.852)

587. adenylate kinase (Inorganic triphosphate), EC 2.7.4.3
   AMP + H+ + Triphosphate <-> ADP + PPi  (cytosol)
   Genes: peg.462

588. ethanesulfonate transport via ABC system
   H2O [cytosol] + ATP [cytosol] + ethanesulfonate [extracellular] -> ADP [cytosol] + Phosphate [cytosol] + H+ [cytosol] + ethanesulfonate [cytosol]
   Genes: peg.3140

589. Carbonic acid hydro-lyase, EC 4.2.1.1
   H+ + H2CO3 <-> H2O + CO2  (cytosol)
   Genes: (peg.136) or (peg.2027) or (peg.4700)

590. 5'-nucleotidase (dUMP), EC 3.1.3.5
   H2O + dUMP -> Phosphate + H+ + Deoxyuridine  (cytosol)
   Genes: (peg.3104) or (peg.4278) or (peg.467) or (peg.4842)

591. deoxyuridine transport in via proton symport
   H+ [extracellular] + Deoxyuridine [extracellular] <-> H+ [cytosol] + Deoxyuridine [cytosol]
   Genes: (peg.1063 and peg.4848) or (peg.2756 and peg.4848) or (peg.3404) or (peg.554)

592. Dipeptide transport via ABC system (ala-glu), EC 3.A.1.5.-
   H2O [cytosol] + ATP [cytosol] + ala-L-glu-L [extracellular] -> ADP [cytosol] + Phosphate [cytosol] + H+ [cytosol] + ala-L-glu-L [cytosol]
   Genes: (peg.1025) or (peg.1929) or (peg.2032 and peg.2034 and peg.2036) or (peg.2210 and peg.2211 and peg.2212 and peg.2213) or (peg.2538 and peg.2539 and peg.2540 and peg.2541 and peg.2542) or (peg.2617 and peg.2618) or (peg.3939 and peg.3940 and peg.3941 and peg.3942 and peg.3943) or (peg.598) or (peg.881)

593. Dipeptide transport via ABC system (gly-gln), EC 3.6.3.23, 3.A.1.5.-
   H2O [cytosol] + ATP [cytosol] + Gly-Gln [extracellular] -> ADP [cytosol] + Phosphate [cytosol] + H+ [cytosol] + Gly-Gln [cytosol]
   Genes: (peg.1025) or (peg.1929) or (peg.2032 and peg.2034 and peg.2036) or (peg.2210 and peg.2211 and peg.2212 and peg.2213) or (peg.2538 and peg.2539 and peg.2540 and peg.2541 and peg.2542) or (peg.2617 and peg.2618) or (peg.3939 and peg.3940 and peg.3941 and peg.3942 and peg.3943) or (peg.598) or (peg.881)

594. L-Methionine ABC transport, EC 3.6.3.22
   H2O [cytosol] + ATP [cytosol] + L-Methionine [extracellular] -> ADP [cytosol] + Phosphate [cytosol] + L-Methionine [cytosol] + H+ [cytosol]
   Genes: peg.4069

595. Branched chain amino acid:H+ symporter (Isoleucine)
   H+ [extracellular] + L-Isoleucine [extracellular] <-> H+ [cytosol] + L-Isoleucine [cytosol]
   Genes: peg.344

596. Nitrate-ABC transport, EC 3.6.3.26, 7.3.2.e
   H2O [cytosol] + ATP [cytosol] + Nitrate [extracellular] -> ADP [cytosol] + Phosphate [cytosol] + H+ [cytosol] + Nitrate [cytosol]
   Genes: peg.2120 and peg.2121

597. isotetradecanoyl-lipoteichoic acid synthesis (n=24), linked, N-acetylglucosamine substituted, EC 2.7.8.-
   24 UDP-N-acetylglucosamine + Isotetradecanoyllipoteichoic acid (n=24), linked, unsubstituted <-> 24 UDP + Isotetradecanoyllipoteichoic acid (n=24), linked, N-acetyl-D-glucosamine  (cytosol)
   Genes: peg.4321

598. ATP:L-rhamnulose 1-phosphotransferase, EC 2.7.1.5
   ATP + L-Lyxulose <-> ADP + L-Xylulose 1-phosphate  (cytosol)
   Genes: peg.4255

599. Dipeptide transport via ABC system (gly-asn), EC 3.A.1.5.-
   H2O [cytosol] + ATP [cytosol] + gly-asn-L [extracellular] -> ADP [cytosol] + Phosphate [cytosol] + H+ [cytosol] + gly-asn-L [cytosol]
   Genes: (peg.1025) or (peg.1929) or (peg.2032 and peg.2034 and peg.2036) or (peg.2210 and peg.2211 and peg.2212 and peg.2213) or (peg.2538 and peg.2539 and peg.2540 and peg.2541 and peg.2542) or (peg.2617 and peg.2618) or (peg.3939 and peg.3940 and peg.3941 and peg.3942 and peg.3943) or (peg.598) or (peg.881)

600. (S)-Hydroxydecanoyl-CoA:NAD+ oxidoreductase, EC 1.1.1.35
   NAD + (S)-Hydroxydecanoyl-CoA <-> NADH + H+ + 3-Oxodecanoyl-CoA  (cytosol)
   Genes: (peg.2070) or (peg.2734) or (peg.4373)

601. Phenylacetaldehyde:NAD+ oxidoreductase, EC 1.2.1.5
   H2O + NAD + alpha-Tolualdehyde <-> NADH + H+ + PACT  (cytosol)
   Genes: peg.1457

602. FACOAL170(anteiso), EC 6.2.1.3
   ATP + CoA + H+ + fa12 -> PPi + AMP + fa12coa  (cytosol)
   Genes: peg.2334

603. cadmium transport out via ABC system, EC 3.6.3.3, 3.6.3.46, 3.A.3.-.-
   H2O [cytosol] + ATP [cytosol] + Cd2+ [cytosol] -> ADP [cytosol] + Phosphate [cytosol] + H+ [cytosol] + Cd2+ [extracellular]
   Genes: (peg.3878) or (peg.470) or (peg.4947)

604. Maltotriose transport via ABC system, EC 3.6.3.18
   H2O [cytosol] + ATP [cytosol] + Amylotriose [extracellular] -> ADP [cytosol] + Phosphate [cytosol] + H+ [cytosol] + Amylotriose [cytosol]
   Genes: (peg.1903) or (peg.3070) or (peg.4099) or (peg.4168) or (peg.430 and peg.431 and peg.432 and peg.433) or (peg.437) or (peg.4439 and peg.4440 and peg.4441 and peg.4442 and peg.4443) or (peg.4737) or (peg.520)

605. calcium transport in/out via proton antiporter, EC 2.A.19.-.-
   Ca2+ [cytosol] + H+ [extracellular] <-> Ca2+ [extracellular] + H+ [cytosol]
   Genes: peg.2246

606. Phosphoenolpyruvate:UDP-N-acetyl-D-glucosamine, EC 2.5.1.7
   UDP-N-acetylglucosamine + Phosphoenolpyruvate <-> Phosphate + H+ + UDP-N-acetylglucosamine enolpyruvate  (cytosol)
   Genes: peg.3643

607. UDP-N-acetylmuramate:NADP+ oxidoreductase, EC 1.1.1.158, 1.3.1.98
   NADPH + H+ + UDP-N-acetylglucosamine enolpyruvate -> NADP + UDP-MurNAc  (cytosol)
   Genes: peg.4378

608. cytosine transport in via proton symport
   H+ [extracellular] + Cytosine [extracellular] <-> H+ [cytosol] + Cytosine [cytosol]
   Genes: (peg.1311) or (peg.1799) or (peg.653)

609. Tyramine:oxygen oxidoreductase(deaminating)(flavin-containing), EC 1.4.3.4
   H2O + O2 + Tyramine -> NH3 + H2O2 + 4-Hydroxyphenylacetaldehyde  (cytosol)
   Genes: peg.1470